53346.53 (emmamglass/PATHGENN), a genome-scale metabolic model of Enterococcus mundtii: subsystems with one or two reactions
The model file names no subsystems; reactions are grouped by the subsystem or pathway that their identifiers have in BiGG, VMH, KEGG or MetaCyc, so a group may be only a fragment of its pathway.
Gene identifiers with a prefix, such as llm:llmg_0627, appear to be sequence matches in KEGG and can belong to other species.

- CoA + ATP + Propionate => Propionyl-CoA + PPi + AMP + H+ in the cytosol. Propionate--Coa Ligase (EC 6.2.1.1, 6.2.1.17), encoded by llm:llmg_0627 or msv:Mesil_1587.
Subsystem: beta-alanine biosynthesis II

- D-Ribulose5-phosphate <=> D-Arabinose5-phosphate in the cytosol. D-Arabinose-5-Phosphate Aldose-Ketose-Isomerase (EC 5.3.1.13), encoded by xii:AMD24_00079.
Subsystem: superpathway of (Kdo)2-lipid A biosynthesis

- 5-Methylthioadenosine + H2O + H+ <=> 5'-Deoxy-5'-methylthioinosine + NH3 in the cytosol. S-Methyl-5'-Thioadenosine Amidohydrolase (EC 3.5.4.31), encoded by emu:EMQU_2538.
Subsystem: S-methyl-5'-thioadenosine degradation III

- NADP + Propionyl-CoA <=> Acrylyl-CoA + NADPH + H+ in the cytosol. Propanoyl-Coa:Nadp+ 2-Oxidoreductase, Nucleus (EC 1.3.1.-, 1.3.1.84), encoded by emu:EMQU_2104 or mbd:MEBOL_000911.
- NAD + Succinate <=> NADH + H+ + Fumarate in the cytosol. Nadh-Dependent Fumarate Reductase (EC 1.3.1.6), encoded by aae:aq_835.
Subsystem: Carbon fixation pathways in prokaryotes

- Phosphoenolpyruvate + Glycerone => Pyruvate + Glycerone-phosphate in the cytosol. Phosphoenolpyruvate:glycerone phosphotransferase (EC 2.7.1.121), encoded by emu:EMQU_0381 or cai:Caci_1098 or emu:EMQU_0379 or emu:EMQU_0380.
Subsystem: glycerol degradation V

- (2-Naphthyl)methanol + NAD <=> 2-Naphthaldehyde + NADH + H+ in the cytosol. Alcohol:Nad+ Oxidoreductase (EC 1.1.1.1), encoded by reh:H16_B1699 or emu:EMQU_0224 or emu:EMQU_0525 or npu:Npun_F2137 or emu:EMQU_0315 or lol:LACOL_1047.
- 1-Naphthalenemethanol + NAD <=> 1-Naphthaldehyde + NADH + H+ in the cytosol. 1-Hydroxymethylnaphthalene:Nad+ Oxidoreductase (EC 1.1.1.1), encoded by reh:H16_B1699 or emu:EMQU_0224 or emu:EMQU_0525 or npu:Npun_F2137 or emu:EMQU_0315 or lol:LACOL_1047.
Subsystem: Naphthalene degradation

- Retinol + NAD <=> Retinal + NADH + H+ in the cytosol. Retinol Dehydrogenase (EC 1.1.1.1, 1.1.1.105), encoded by reh:H16_B1699 or emu:EMQU_0525 or emu:EMQU_0315 or lol:LACOL_1047 or apac:S7S_18390.
Subsystem: Retinol metabolism

- ribose-5-phosphate + Aminofructose 6-phosphate <=> Iminoerythrose 4-phosphate + Sedoheptulose7-phosphate in the cytosol. 1-deoxy-1-imino-D-erythrose 4-phosphate synthase (EC 2.2.1.1), encoded by apv:Apar_0129 or emu:EMQU_1275 or emu:EMQU_2570 or emu:EMQU_2569 or emu:EMQU_2812.
Subsystem: Biosynthesis of ansamycins

- Imidazole acetaldehyde + H2O + NAD <=> 4-Imidazoleacetate + NADH + 2 H+ in the cytosol. Imidazole acetaldehyde:NAD+ oxidoreductase (EC 1.2.1.3), encoded by emu:EMQU_0481.
Subsystem: Histidine metabolism

- 3-Ketolactose + H2O <=> 3-Keto-beta-D-galactose + beta-D-Glucose in the cytosol. 3-Ketolactose Hydrolase (EC 3.2.1.23), encoded by tsc:TSC_c19250 or grc:GI584_08315 or fmg:HYN48_03960 or emu:EMQU_1585 or emu:EMQU_1586.
Subsystem: lactose degradation II

- Glu-tRNA(Gln) + H2O + ATP + L-Glutamine <=> Gln-tRNA(Gln) + ADP + Phosphate + L-Glutamate + H+ in the cytosol. Glu-Trna(Gln):L-Glutamine Amido-Ligase(Adp-Forming) (EC 6.3.5.7), encoded by era:ERE_19120 or mru:mru_1426 or emu:EMQU_1605 or emu:EMQU_1603 or emu:EMQU_1604.
- Asn-tRNA(Asn) + ADP + Phosphate + L-Glutamate + 2 H+ <=> Asp-tRNA(Asn) + H2O + ATP + L-Glutamine in the cytosol. Asp-tRNA(Asn):L-glutamine amido-ligase (ADP-forming) (EC 6.3.5.6), encoded by era:ERE_19120 or emu:EMQU_1605 or emu:EMQU_1603 or emu:EMQU_1604.
Subsystem: Aminoacyl-tRNA biosynthesis

- N-Cyclohexylformamide + H+ <=> Cyclohexyl isocyanide + H2O in the cytosol. N-cyclohexylformamide hydro-lyase (EC 4.2.1.103), encoded by meta:Y590_04890.
- 2-Oxepanone + H2O => 6-Hydroxyhexanoate + H+ in the cytosol. epsilon-Caprolactone lactonohydrolase (EC 3.1.1.-, 3.1.1.17), encoded by atn:FM020_16520 or sacg:FDZ84_29665 or lmoi:VV02_16325.
Subsystem: Caprolactam degradation

- H+ + H2CO3 <=> H2O + CO2 in the cytosol. Carbonic acid hydro-lyase (EC 4.2.1.1), encoded by emu:EMQU_1347 or alg:AQULUS_11450 or ase:ACPL_6843 or dey:HYN24_00520.
Subsystem: cyanate degradation

- (R)-Lipoic acid + ATP => PPi + Lipoyl-AMP in the cytosol. ATP:lipoate adenylyltransferase (EC 2.7.7.63), encoded by scou:SCORR_v1c04300 or emu:EMQU_0750.
- Lipoyl-AMP + Apoprotein <=> Protein N6-(lipoyl)lysine + AMP + 2 H+ in the cytosol. rxn07585 (EC 2.7.7.63), encoded by scou:SCORR_v1c04300 or emu:EMQU_0750.
Subsystem: Lipoic acid metabolism

- 3-Vinylcatechol + O2 => 2-Hydroxy-6-oxoocta-2,4,7-trienoate + H+ in the cytosol. rxn03704 (EC 1.13.11.2), encoded by emu:EMQU_2386.
- Acrylamide + H2O => Acrylate + NH3 in the cytosol. Acrylamidase (EC 3.5.1.4), encoded by emu:EMQU_1427 or lagg:B0E33_10030.
Subsystem: Styrene degradation

- Undecaprenylphosphate + UDP-N-acetylglucosamine <=> UMP + Undecaprenyl diphospho N-acetyl-glucosamine in the cytosol. Udp-N-Acetyl-D-Glucosamine:Undecaprenyl-Phosphate N-Acetyl-D-Glucosamine Phosphotransferase (EC 2.7.8.33), encoded by dti:Desti_2538 or emu:EMQU_0889.
Subsystem: enterobacterial common antigen biosynthesis

- GDP-mannose + Dolichyl phosphate + H+ <=> Dolichyl phosphate D-mannose + GDP in the cytosol. GDPmannose:dolichyl-phosphate O-beta-D-mannosyltransferase (EC 2.4.1.83), encoded by mag:amb1082 or nph:NP_4658A.
Subsystem: N-Glycan biosynthesis

- Molybdate + 5'-O-{[({[(5aR,8R,9aR)-2-amino-4-oxo-6-sulfanyl-7-sulfido-3,5,5a,8,9a,10-hexahydro-4H-pyrano[3,2-g]pteridin-8-yl]methoxy}phosphinato)oxy]phosphinato}adenosine + H+ <=> Mo-molybdopterin + H2O + AMP in the cytosol. Adenylyl-Molybdopterin:Molybdate Molybdate Transferase (Amp-Forming) (EC 2.10.1.1), encoded by iva:Isova_2221 or aai:AARI_04680.
Subsystem: molybdenum cofactor biosynthesis

- Plasmenylethanolamine + H2O <=> 2-Acyl-1-(1-alkenyl)-sn-glycero-3-phosphate + H+ + Aminoethanol in the cytosol. R07385 (EC 3.1.4.4), encoded by dwd:DSCW_55880.
Subsystem: Ether lipid metabolism

- H2O + (R)-Prunasin <=> Mandelonitrile + ALPHA-D-GLUCOSE in the cytosol. (R)-Prunasin beta-D-glucohydrolase (EC 3.2.1.118), encoded by now:GBF35_11770 or noa:BKM31_32915.
- (R)-Prunasin + ALPHA-D-GLUCOSE <=> (R)-Amygdalin + H2O in the cytosol. amygdalin beta-glucosidase (EC 3.2.1.117), encoded by now:GBF35_11770 or noa:BKM31_32915.
Subsystem: Cyanoamino acid metabolism

- beta-D-Glucosyl-2-coumarinate + H2O <=> 2-Coumarinate + beta-D-Glucose in the cytosol. Beta-D-Glucosyl-2-Coumarinate Glucohydrolase (EC 3.2.1.21), encoded by now:GBF35_11770 or noa:BKM31_32915.
- 5-Hydroxyferuloyl-CoA + S-Adenosyl-L-methionine <=> Sinapoyl-CoA + S-Adenosyl-homocysteine + H+ in the cytosol. S-Adenosyl-L-Methionine:Caffeoyl-Coa 3-O-Methyltransferase (EC 2.1.1.104), encoded by mhd:Marky_1547.
Subsystem: Phenylpropanoid biosynthesis

- Dephospho-CoA + ATP <=> 2'-(5''-triphosphoribosyl)-3'-dephospho-CoA + Adenine in the cytosol. Atp:3'-Dephospho-Coa 5-Triphosphoribosyltransferase (EC 2.4.2.52, 2.7.8.25), encoded by auh:AWM75_07060 or sult:FA592_03135 or emu:EMQU_1793.
Subsystem: citrate lyase activation

- H2O + Trehalose 6-phosphate <=> beta-D-Glucose + beta-D-Glucose 6-phosphate in the cytosol. R06113 (EC 3.2.1.122, 3.2.1.93), encoded by emu:EMQU_0415 or elp:P12B_c3817 or emu:EMQU_0426.
Subsystem: trehalose degradation I (low osmolarity)

- 3-Oxostearoyl-CoA + NADPH + H+ <=> 3-Hydroxystearoyl-CoA + NADP in the cytosol. rxn07573 (EC 1.1.1.-), encoded by emu:EMQU_0152 or mye:AB431_13245 or emu:EMQU_0965.
Subsystem: Biosynthesis of unsaturated fatty acids

- Estrone 3-sulfate + H2O => Estrone + Sulfate + H+ in the cytosol. Estrone 3-sulfate sulfohydrolase (EC 3.1.6.1, 3.1.6.2), encoded by vir:X953_15095.
Subsystem: Steroid hormone biosynthesis

- Presqualene diphosphate => PPi + H+ + Dehydrosqualene in the cytosol. Presqualene-Diphosphate Diphosphate-Lyase (15-Cis-4,4'-Diapophytoene-Forming) (EC 2.5.1.96), encoded by emu:EMQU_2797.
Subsystem: Carotenoid biosynthesis

- 2 Farnesyldiphosphate => PPi + H+ + Presqualene diphosphate in the cytosol. Farnesyl-diphosphate:farnesyl-diphosphate farnesyltransferase (EC 2.5.1.-, 2.5.1.103, 2.5.1.21), encoded by emu:EMQU_2797.
Subsystem: Steroid biosynthesis

- Acetoacetyl-CoA + H2O + Acetyl-CoA => CoA + H+ + HMG-CoA in the cytosol. Hydroxymethylglutaryl Coa Synthase, Mitochondrial (EC 2.3.3.10, 4.1.3.5), encoded by ehr:EHR_13750.
Subsystem: Synthesis and degradation of ketone bodies

- 15(S)-HPETE + 2 GSH => Oxidized glutathione + 15(S)-HETE + H2O in the cytosol. Glutathione: 15-HPETE oxidoreductase (EC 1.11.1.9), encoded by emu:EMQU_0439.
- 5(S)-HPETE + 2 GSH => 5-HETE + H2O + Oxidized glutathione in the cytosol. Glutathione: 5-HPETE oxidoreductase (EC 1.11.1.9), encoded by emu:EMQU_0439.
Subsystem: Arachidonic acid metabolism

- Cephalosporin C + H2O <=> Deacetylcephalosporin C + Acetate + H+ in the cytosol. Cephalosporin-C acetylhdrolase (EC 3.1.1.41), encoded by bcoh:BC6307_05935.
Subsystem: Penicillin and cephalosporin biosynthesis

- Ribose <=> beta-D-Ribofuranose in the cytosol. D-Ribose Pyranase (EC 5.-.-.-, 5.4.99.-, 5.4.99.62), encoded by emu:EMQU_2382.
Subsystem: ribose phosphorylation

- 2,4-Diaminopentanoate + H2O + NADP <=> 2-Amino-4-oxopentanoate + NADPH + NH3 + H+ in the cytosol. D-Threo-2,4-Diaminopentanoate:Nadp+ Oxidoreductase(Deaminating) (EC 1.4.1.12), encoded by emu:EMQU_2449.
- H2O + NAD + 2,4-Diaminopentanoate <=> NADH + NH3 + H+ + 2-Amino-4-oxopentanoate in the cytosol. D-threo-2,4-diaminopentanoate:NAD+ oxidoreductase (deaminating) (EC 1.4.1.12), encoded by emu:EMQU_2449.
Subsystem: D-Arginine and D-ornithine metabolism

- NAD + CoA + Pyruvate <=> NADH + CO2 + Acetyl-CoA in the cytosol. Pyruvate Dehydrogenase (EC 1.2.1.-, 1.2.1.M10, 1.2.4.1), encoded by emu:EMQU_1179 or emu:EMQU_1180 or emu:EMQU_1181 or emu:EMQU_1182.
Subsystem: pyruvate fermentation to acetate and lactate I

- GDP-mannose + 6-O-phosphonato-beta-D-fructofuranose <=> Mannosylfructose 6-phosphate + GDP in the cytosol. GDP-mannose: D-fructose-6-phosphate 2-alpha-D-mannosyltransferase (EC 2.4.1.246), encoded by mmed:Mame_02236.
Subsystem: mannosylfructose biosynthesis

- NAD + CoA + 2-Oxoglutarate <=> NADH + CO2 + Succinyl-CoA in the cytosol. 2-Oxoglutarate dehydrogenase complex (EC 1.2.1.M9, 1.2.4.2, 1.8.1.4), encoded by emu:EMQU_1182.
Subsystem: superpathway of cytosolic glycolysis (plants), pyruvate dehydrogenase and TCA cycle

- 3-Hydroxybutanoyl-CoA <=> H2O + Crotonyl-CoA in the cytosol. Atech2 (EC 4.2.1.119, 4.2.1.17, 4.2.1.55), encoded by dex:HWD60_13890.
Subsystem: unsaturated, even numbered fatty acid beta-oxidation

- NAD + FMNH2 <=> NADH + FMN + H+ in the cytosol. FMNH2:NAD+ oxidoreductase (EC 1.5.1.-, 1.5.1.29, 1.5.1.39), encoded by lje:BUE77_07795.
Subsystem: Butirosin and neomycin biosynthesis

- Itaconate + ATP + CoA <=> Itaconyl-CoA + ADP + Phosphate in the cytosol. Itaconate--CoA ligase (ADP-forming) (EC 6.2.1.5), encoded by asc:ASAC_1072.
Subsystem: C5-Branched dibasic acid metabolism

- O-Acetyl-L-serine + Selenide <=> Selenocysteine + Acetate in the cytosol. O3-Acetyl-L-serine acetate-lyase (adding hydrogen sulfide) (EC 2.5.1.47), encoded by emu:EMQU_0442 or emu:EMQU_1277.
Subsystem: superpathway of seleno-compound metabolism

- GM2 + H2O <=> GM3 + N-Acetyl-beta-D-galactosamine in the cytosol. N-Acetyl-D-galactosaminyl-(N-acetylneuraminyl)-D-galactosyl-D- glucosylceramide N-acetylhexosaminohydrolase (EC 3.2.1.52), encoded by emu:EMQU_1814.
Subsystem: Glycosphingolipid biosynthesis - ganglio series

- Isopentenyldiphosphate + Farnesyldiphosphate => trans,trans,cis-Geranylgeranyl diphosphate + PPi + H+ in the cytosol. Farnesyl Diphosphate:Isopentenyl Diphosphate Farnesyl Cistransferase (EC 2.5.1.-), no gene assigned.
Subsystem: rubber biosynthesis

- H2O + 4-Hydroxyphenylacetate <=> Acetate + Quinol in the cytosol. aryl-ester hydrolase (EC 3.1.1.-, 3.1.1.2), no gene assigned.
Subsystem: Bisphenol degradation

- 4 H+ + Nitrite + 3 NADH-P-OR-NOP <=> 2 H2O + NH3 + 3 NAD(P)+ in the cytosol. Nitrite reductase (NAD(P)H) (EC 1.7.1.4), no gene assigned.
Subsystem: nitrate reduction V (assimilatory)

- Isobutyryl-CoA + 9 NADPH + 8 H+ + 2 Malonyl-acyl-carrierprotein- <=> (E)-8-methyl-6-nonenoate + 5 H2O + 9 NADP + CoA + 2 ACP in the cytosol. rxn41088_c, no gene assigned.
- 3 H2O + H+ + Isobutyryl-CoA + 2 Malonyl-acyl-carrierprotein- <=> 4 O2 + CoA + 2 ACP + (E)-8-methyl-6-nonenoate in the cytosol. RXN-8926, no gene assigned.
Subsystem: capsaicin biosynthesis

- 2 NO <=> O2 + N2 in the cytosol. R09996, no gene assigned.
Subsystem: nitrite-dependent anaerobic methane oxidation

- 2 Reduced-ferredoxins + 3 H+ + H2S + L-Aspartate4-semialdehyde <=> 2 Oxidized-ferredoxins + H2O + Homocysteine in the cytosol. rxn41427_c (EC 2.8.1.m), no gene assigned.
Subsystem: L-methionine biosynthesis IV (archaea)

- 2 Fe2+ [extracellular] <=> 2 Fe2+ [cytosol]. RXN-9458.ce, no gene assigned.
Subsystem: iron reduction and absorption

- Nitrate [extracellular] + Nitrite [extracellular] <=> Nitrite [cytosol] + Nitrate [cytosol]. Trans-Rxn0-239.Cp, no gene assigned.
Subsystem: nitrate reduction I (denitrification)

- L-Threonine <=> H2O + 2-Aminobut-2-enoate in the cytosol. rxn45899_c, no gene assigned.
Subsystem: superpathway of branched chain amino acid biosynthesis

- Pyruvate + L-Aspartate4-semialdehyde => Dihydrodipicolinate + 2 H2O + H+ in the cytosol. L-Aspartate-4-Semialdehyde Hydro-Lyase (Adding Pyruvate And Cyclizing) (EC 4.2.1.52), no gene assigned.
Subsystem: L-lysine biosynthesis I

- p-Aminophenol + H2O + H+ <=> NH3 + Quinol in the cytosol. benzene-1,4-diol synthase (EC 3.5.4.-), no gene assigned.
Subsystem: 4-aminophenol degradation

- Undecaprenyl diphospho N-acetyl-glucosamine + UDP-N-acetyl-D-mannosamine <=> N-Acetyl-beta-D-mannosaminyl-1,4-N-acetyl-D- glucosaminyldiphosphoundecaprenol + UDP in the cytosol. Udp-N-Acetyl-D-Mannosamine:N-Acetyl-Beta-D-Glucosaminyldiphosphoundecaprenol Beta-1,4-N-Acetylmannosaminyltransferase (EC 2.4.1.187), no gene assigned.
Subsystem: poly(ribitol phosphate) wall teichoic acid biosynthesis I (B. subtilis)

- NAD + 2 H2 + 2 Oxidized-ferredoxins <=> NADH + 3 H+ + 2 Reduced-ferredoxins in the cytosol. bifurcating [FeFe] hydrogenase (EC 1.12.1.4), no gene assigned.
Subsystem: hydrogen production I